One subsystem of Path2Models BMID000000140415, a genome-scale metabolic model of Bifidobacterium animalis subsp. lactis (strain V9): 6 reactions and 5 genes.
The model assigns no subsystems; reactions are grouped by the KEGG pathway of their KEGG reaction, so a group may be only a fragment of its pathway. Arrows are two-way because the pipeline did not curate directions.

1. 6-phospho-D-gluconate:NADP+ 2-oxidoreductase (decarboxylating), EC 1.1.1.-, 1.1.1.44
   CO(2) + D-ribulose 5-phosphate(2-) + NADPH <-> 6-phosphonatooxy-D-gluconate + NADP(+)  (intracellular)
   Genes: BalV_1003

2. D-glucose-6-phosphate:NADP+ 1-oxidoreductase, EC 1.1.1.49
   H(+) + 6-O-phosphono-D-glucono-1,5-lactone + NADPH <-> NADP(+) + beta-D-glucose 6-phosphate(2-)  (intracellular)
   Genes: BalV_1000

3. Isocitrate:NADP+ oxidoreductase (decarboxylating), EC 1.1.1.42
   CO(2) + 2-oxoglutarate + NADPH <-> NADP(+) + isocitrate(3-)  (intracellular)
   Genes: BalV_0740

4. R04951, EC 3.4.11.1, 3.4.11.2, 3.4.11.23, 3.4.13.-
   H2O + R-S-Cysteinylglycine <-> S-alkyl-L-cysteine + glycine  (intracellular)
   Genes: BalV_1284

5. L-cysteinylglycine dipeptidase, EC 3.4.11.1, 3.4.11.2, 3.4.11.23, 3.4.13.-, 3.4.13.18, 3.4.13.3
   H2O + L-cysteinylglycine <-> glycine + L-cysteine zwitterion  (intracellular)
   Genes: BalV_1284

6. L-glutamate:L-cysteine gamma-ligase (ADP-forming), EC 6.3.2.2
   H(+) + L-gamma-glutamyl-L-cysteinate(1-) + ADP + phosphate <-> ATP + L-cysteine zwitterion + L-glutamate  (intracellular)
   Genes: BalV_1267

Subsystem: Glutathione metabolism